Exchange and demand reactions in Salmonella enterica subsp. enterica serovar Typhimurium str. LT2
Subsystem of KBase model GCF_000006945.2, a genome-scale metabolic model of Salmonella enterica subsp. enterica serovar Typhimurium str. LT2. It holds 158 reactions.

Boundary reactions, extracellular space, leaves the system: Gly-Gln; L-Serine; Menaquinone 8; Amylotriose; GLCN; BET; Gly-Cys; D-Alanine; L-Aspartate; GABA; Cytosine; D-Mannitol; D-mannose-6-phosphate; Ubiquinone-8; L-methionine R-oxide; Deoxyguanosine; Gly-Met; Thymidine; Spermidine; Maltohexaose; Inosine; gly-asp-L; Vitamin B12; N-Acetyl-D-glucosamine; L-Alanine; Fumarate; D-Glucarate; Deoxycytidine; Gly-Phe; Ornithine; Thyminose; Glycerol-3-phosphate; Thiamin; D-Methionine; Phenylpropanoate; Sorbitol; Hg2+; L-Threonine; Sucrose; Maltose; Nitrite; 2-Demethylmenaquinol 8; Ala-His; Adenosine; Uracil; Ursin; Uridine; Cys-Gly; H2S2O3; Menaquinol 8; gamma-butyrobetaine; L-Malate; L-Glutamine; L-Valine; Ala-Gln; Cd2+; Cbl; L-alanylglycine; D-Galacturonate; Ala-Leu; L-Methionine S-oxide; L-Glutamate; GLUM; L-Histidine; Pb; L-Idonate; L-Methionine; PAN; Allantoin; CO2; Succinate; Vitamin B12r; L-Arginine; Gly-Tyr; Guanosine; Carnitine; Galactose; (R)-3-Hydroxybutanoate; ala-L-asp-L; Gly-Leu; ala-L-glu-L; L-Lysine; Nitrate; Ferrichrome; gly-glu-L; Cytidine; Deoxyadenosine; met-L-ala-L; Glucuronate; ocdca; D-Mucic acid; L-Tyrosine; Deoxyinosine; Palmitate; L-Tryptophan; Xylose; D-Galactonate; Aminoethanol; L-Leucine; L-Fucose 1-phosphate; Ubiquinol-8; 4-Hydroxy-benzylalcohol; D-Ribose; gly-pro-L; Myristic acid; Glycerol; PPi; Putrescine; TRHL; Cadaverine; L-Inositol; L-Proline; 2-keto-3-deoxygluconate; Deoxyuridine; Glycine; Melibiose; Salicin; L-Isoleucine; Dulcose; D-Mannose; L-Phenylalanine; L-Lactate; XAN; 2-Oxoglutarate; Nicotinamide ribonucleotide; HYXN; D-Serine; L-Rhamnose; Formate; ala-L-Thr-L; gly-asn-L; Xanthosine; Citrate; D-glucose-6-phosphate; D-Fructose; 2-Demethylmenaquinone 8.

Boundary reactions, extracellular space, both ways: Fe2+; Ni2+; Ca2+; O2; H+; Sulfate; Mn2+; Cl-; fe3; K+; Co2+; Phosphate; Cu2+; Zn2+; Mg; D-Glucose; NH3; Na+; H2O.

Boundary reactions, cytosol, leaves the system: Biomass; glycogen(n-1); S-Adenosyl-4-methylthio-2-oxobutanoate.